One subsystem of 485.9947 (emmamglass/Bacterial_Pathogens_GENRE_Database), a genome-scale metabolic model of Neisseria gonorrhoeae: 6 reactions and 1 gene.
The model file names no subsystems; reactions are grouped by the subsystem or pathway that their identifiers have in BiGG, VMH, KEGG or MetaCyc, so a group may be only a fragment of its pathway.
Identifiers like ngk:NGK_1227 are KEGG genes, often of other species, which seem to stand in for this genome's matching genes.

- 2-(2'-Methylthio)ethylmalate <-> 3-(2'-Methylthio)ethylmalate in the cytosol. 2-(2'-methylthio)ethylmalate hydroxymutase (EC 5.4.4.-), encoded by ngk:NGK_1227.
- 2-(7'-Methylthio)heptylmalate <-> 3-(7'-Methylthio)heptylmalate in the cytosol. 2-(3'-methylthio)heptylmalate hydroxymutase (EC 5.4.4.-), encoded by ngk:NGK_1227.
- 2-(4'-Methylthio)butylmalate <-> 3-(4'-Methylthio)butylmalate in the cytosol. 2-(3'-methylthio)butylmalate hydroxymutase (EC 5.4.4.-), encoded by ngk:NGK_1227.
- 2-(5'-Methylthio)pentylmalate <-> 3-(5'-Methylthio)pentylmalate in the cytosol. 2-(3'-methylthio)pentylmalate hydroxymutase (EC 5.4.4.-), encoded by ngk:NGK_1227.
- 2-(6'-Methylthio)hexylmalate <-> 3-(6'-Methylthio)hexylmalate in the cytosol. 2-(3'-methylthio)hexylmalate hydroxymutase (EC 5.4.4.-), encoded by ngk:NGK_1227.
- 2-(3'-Methylthio)propylmalate <-> 3-(3'-Methylthio)propylmalate in the cytosol. 2-(3'-methylthio)propylmalate hydroxymutase (EC 5.4.4.-), encoded by ngk:NGK_1227.

Subsystem: Glucosinolate biosynthesis